Pathway: Biosynthesis of secondary metabolites - Burkholderia pseudomallei K96243 (part 2 of 3)
KEGG pathway bps01110
Organism: Burkholderia pseudomallei K96243 (Prokaryotes > Bacteria > Betaproteobacteria > Burkholderia)
Derived from the reference map by orthology, which does not show that the pathway is active here.

## Ornithine-ammonia cycle (module M00978, partly present)
1) Ammonia <=> L-Glutamine. ATP + L-Glutamate + Ammonia <=> ADP + Orthophosphate + L-Glutamine (R00253, EC 6.3.1.2). Catalysed by glutamine synthetase: glnA (BPSL2318), BPSL2336, BPSS0469.
2) L-Glutamine <=> Carbamoyl phosphate. 2 ATP + L-Glutamine + HCO3- + H2O <=> 2 ADP + Orthophosphate + L-Glutamate + Carbamoyl phosphate (R00575, EC 6.3.5.5). Catalysed by carbamoyl-phosphate synthase large subunit: carB (BPSL1351); carbamoyl-phosphate synthase small subunit: carA (BPSL1349).
3) Carbamoyl phosphate <=> L-Citrulline. Carbamoyl phosphate + L-Ornithine <=> Orthophosphate + L-Citrulline (R01398, EC 2.1.3.3). Catalysed by ornithine carbamoyltransferase: argF (BPSL0869), arcB (BPSL1744).
4) L-Citrulline <=> N-(L-Arginino)succinate. ATP + L-Citrulline + L-Aspartate <=> AMP + Diphosphate + N-(L-Arginino)succinate (R01954, EC 6.3.4.5). Catalysed by argininosuccinate synthase: argG (BPSL0298), BPSL1721.
5) N-(L-Arginino)succinate <=> L-Arginine. N-(L-Arginino)succinate <=> Fumarate + L-Arginine (R01086, EC 4.3.2.1). Catalysed by argininosuccinate lyase: argH (BPSL1006), BPSL1715, BPSL1720, BPSL2214.
6) L-Arginine <=> CO2 + Ammonia. Reaction R13308. No gene is listed for this step.

## Trehalose biosynthesis, D-glucose-1P => trehalose (module M00565, partly present)
1) D-Glucose 1-phosphate <=> ADP-glucose. Reaction R00948. No gene is listed for this step.
2) ADP-glucose <=> Amylose. Reaction R02421. No gene is listed for this step.
3) Amylose <=> Starch (R02110, EC 2.4.1.18). Catalysed by 1,4-alpha-glucan branching enzyme: glgB (BPSL2076).
4) Starch <=> Maltodextrin. Starch + n H2O <=> (n+1) Maltodextrin (R11261, EC 3.2.1.68). Catalysed by isoamylase: BPSL2077.
5) Maltodextrin <=> 1-alpha-D-[(1->4)-alpha-D-Glucosyl](n-1)-alpha-D-glucopyranoside (R01824, EC 5.4.99.15). Catalysed by (1->4)-alpha-D-glucan 1-alpha-D-glucosylmutase: BPSL2080.
6) 1-alpha-D-[(1->4)-alpha-D-Glucosyl](n-1)-alpha-D-glucopyranoside <=> alpha,alpha-Trehalose. 1-alpha-D-[(1->4)-alpha-D-Glucosyl](n-1)-alpha-D-glucopyranoside + H2O <=> alpha,alpha-Trehalose + Maltodextrin (R11256, EC 3.2.1.141). Catalysed by maltooligosyltrehalose trehalohydrolase: BPSL2078.

## C10-C20 isoprenoid biosynthesis, bacteria (module M00364, partly present)
1) Dimethylallyl diphosphate + Isopentenyl diphosphate <=> Geranyl diphosphate. Dimethylallyl diphosphate + Isopentenyl diphosphate <=> Diphosphate + Geranyl diphosphate (R01658, EC 2.5.1.1). Catalysed by farnesyl diphosphate synthase: ispA (BPSS1763).
2) Geranyl diphosphate + Isopentenyl diphosphate <=> trans,trans-Farnesyl diphosphate. Geranyl diphosphate + Isopentenyl diphosphate <=> Diphosphate + trans,trans-Farnesyl diphosphate (R02003, EC 2.5.1.10). Catalysed by farnesyl diphosphate synthase: ispA.
3) trans,trans-Farnesyl diphosphate + Isopentenyl diphosphate <=> Geranylgeranyl diphosphate. Reaction R02061. No gene is listed for this step.

## Further reactions
- trans,trans-Farnesyl diphosphate <=> Presqualene diphosphate. 2 trans,trans-Farnesyl diphosphate <=> Diphosphate + Presqualene diphosphate (R00702, EC 2.5.1.21). Catalysed by farnesyl-diphosphate farnesyltransferase: BPSS0232.
- Presqualene diphosphate <=> Squalene. Presqualene diphosphate + NADPH + H+ <=> Diphosphate + Squalene + NADP+ (R02872, EC 2.5.1.21). Catalysed by farnesyl-diphosphate farnesyltransferase: BPSS0232.
- 3-Oxo-OPC8-CoA <=> OPC6-CoA. OPC6-CoA + Acetyl-CoA <=> CoA + 3-Oxo-OPC8-CoA (R07891, EC 2.3.1.16). Catalysed by acetyl-CoA acyltransferase: BPSL1426, BPSL0650.
- 3-Oxo-OPC6-CoA <=> OPC4-CoA. OPC4-CoA + Acetyl-CoA <=> CoA + 3-Oxo-OPC6-CoA (R07895, EC 2.3.1.16). Catalysed by acetyl-CoA acyltransferase: BPSL1426, BPSL0650.
- 3-Oxo-OPC4-CoA <=> (+)-7-Isojasmonic acid CoA. (+)-7-Isojasmonic acid CoA + Acetyl-CoA <=> CoA + 3-Oxo-OPC4-CoA (R07899, EC 2.3.1.16). Catalysed by acetyl-CoA acyltransferase: BPSL1426, BPSL0650.
- Geranylgeranyl diphosphate <=> Prephytoene diphosphate. 2 Geranylgeranyl diphosphate <=> Diphosphate + Prephytoene diphosphate (R02065, EC 2.5.1.32). Catalysed by 15-cis-phytoene synthase: BPSL2090.
- Prephytoene diphosphate <=> 15-cis-Phytoene. Prephytoene diphosphate <=> Diphosphate + 15-cis-Phytoene (R04218, EC 2.5.1.32). Catalysed by 15-cis-phytoene synthase: BPSL2090.
- Acetyl-CoA <=> Acetoacetyl-CoA. 2 Acetyl-CoA <=> CoA + Acetoacetyl-CoA (R00238, EC 2.3.1.16, 2.3.1.9). Catalysed by acetyl-CoA C-acetyltransferase: BPSL0062, BPSL0371, BPSL1426, phbA (BPSL1535), BPSL1540; acetyl-CoA acyltransferase: BPSL1426, BPSL0650.
- trans-Anhydromevalonate 5-phosphate <=> Isopentenyl phosphate. trans-Anhydromevalonate 5-phosphate <=> Isopentenyl phosphate + CO2 (R12895, EC 4.1.1.126). Catalysed by flavin prenyltransferase: BPSL3076.
- 5-Methylphenazine-1-carboxylate <=> Pyocyanine. 5-Methylphenazine-1-carboxylate + NADH + Oxygen <=> Pyocyanine + NAD+ + CO2 + H2O (R11346, EC 1.14.13.218). Catalysed by 5-methylphenazine-1-carboxylate 1-monooxygenase: BPSS2111.
- Chorismate <=> Isochorismate (R01717, EC 5.4.4.2). Catalysed by salicylate biosynthesis isochorismate synthase: pchA (BPSS0581).
- 2-Phosphoglycolate <=> Glycolate. 2-Phosphoglycolate + H2O <=> Glycolate + Orthophosphate (R01334, EC 3.1.3.18). Catalysed by phosphoglycolate phosphatase: BPSL2450, BPSL3049.
- Glycolate + Oxygen <=> Glyoxylate + Hydrogen peroxide (R00475, EC 1.1.3.15). Catalysed by glycolate dehydrogenase FAD-linked subunit: glcD (BPSL2843); glycolate dehydrogenase FAD-binding subunit: glcE (BPSL2844); glycolate dehydrogenase iron-sulfur subunit: glcF (BPSL2845).
- Hydrogen peroxide <=> Oxygen. 2 Hydrogen peroxide <=> Oxygen + 2 H2O (R00009, EC 1.11.1.6). Catalysed by catalase: BPSL0071, katB (BPSS0993), katE (BPSS2214).
- Glyoxylate + L-Glutamate <=> 2-Oxoglutarate + Glycine. Glycine + 2-Oxoglutarate <=> Glyoxylate + L-Glutamate (R00372, EC 2.6.1.-). Catalysed by 2-aminoadipate transaminase: BPSL1083.
- Glycine <=> L-Serine. 5,10-Methylenetetrahydrofolate + Glycine + H2O <=> Tetrahydrofolate + L-Serine (R00945, EC 2.1.2.1). Catalysed by glycine hydroxymethyltransferase: glyA (BPSL2758), glyA (BPSS0547).
- Hydroxypyruvate <=> D-Glycerate. D-Glycerate + NAD+ <=> Hydroxypyruvate + NADH + H+ (R01388, EC 1.1.1.81). Catalysed by glyoxylate/hydroxypyruvate/2-ketogluconate reductase: tkrA (BPSL1577), BPSL2459; glyoxylate/hydroxypyruvate reductase: BPSL0334.
- Hydroxypyruvate <=> D-Glycerate. D-Glycerate + NADP+ <=> Hydroxypyruvate + NADPH + H+ (R01392, EC 1.1.1.79, 1.1.1.81). Catalysed by glyoxylate/hydroxypyruvate/2-ketogluconate reductase: tkrA, BPSL2459; glyoxylate/hydroxypyruvate reductase: BPSL0334.
- Glycine <=> Ammonia. Glycine + Tetrahydrofolate + NAD+ <=> 5,10-Methylenetetrahydrofolate + Ammonia + CO2 + NADH + H+ (R01221, EC 1.4.1.27). Catalysed by glycine cleavage system P protein (glycine dehydrogenase): gcvP (BPSL3362); dihydrolipoyl dehydrogenase: odhL (BPSL1907), BPSL2299, lpdV (BPSS2270); glycine cleavage system T protein (aminomethyltransferase): gcvT (BPSL3360); glycine cleavage system H protein: gcvH (BPSL3361).
- Demethylmenaquinol <=> Menaquinol. Demethylmenaquinol + S-Adenosyl-L-methionine <=> Menaquinol + S-Adenosyl-L-homocysteine (R09736, EC 2.1.1.163). Catalysed by demethylmenaquinone methyltransferase / 2-methoxy-6-polyprenyl-1,4-benzoquinol methylase: ubiE.
- 3,4-Dihydroxy-L-phenylalanine <=> 4,5-seco-Dopa. 3,4-Dihydroxy-L-phenylalanine + Oxygen <=> 4,5-seco-Dopa (R08836, EC 1.13.11.-). Catalysed by 4,5-DOPA dioxygenase extradiol: BPSL3077.
- D-Fructose 6-phosphate <=> D-Mannose 6-phosphate. D-Mannose 6-phosphate <=> D-Fructose 6-phosphate (R00772, EC 5.3.1.8). Catalysed by mannose-1-phosphate guanylyltransferase / mannose-6-phosphate isomerase: manC (BPSL0605), manC (BPSL2810), BPSS1835.
- D-Mannose 6-phosphate <=> D-Mannose 1-phosphate (R01818, EC 5.4.2.8). Catalysed by phosphomannomutase / phosphoglucomutase: pgm (BPSL2666).
- D-Mannose 1-phosphate <=> GDP-mannose. GTP + D-Mannose 1-phosphate <=> Diphosphate + GDP-mannose (R00885, EC 2.7.7.13). Catalysed by mannose-1-phosphate guanylyltransferase / mannose-6-phosphate isomerase: manC, BPSS1835.
- Isopenicillin N <=> Penicillin N (R04147, EC 5.1.1.17). Catalysed by isopenicillin-N epimerase: BPSS0826.
- Tetracycline <=> Chlortetracycline. Tetracycline + FADH2 + Cl- + Oxygen + H+ <=> Chlortetracycline + FAD + 2 H2O (R11478, EC 1.14.19.49). Catalysed by tetracycline 7-halogenase / FADH2 O2-dependent halogenase: BPSS1010.
- Uroporphyrinogen III <=> Precorrin 2. 2 S-Adenosyl-L-methionine + Uroporphyrinogen III <=> 2 S-Adenosyl-L-homocysteine + Precorrin 2 (R03194, EC 2.1.1.107). Catalysed by uroporphyrin-III C-methyltransferase: BPSL0961, BPSS1245; uroporphyrinogen III methyltransferase / synthase: BPSL1016.
- Anthranilate <=> Anthraniloyl-CoA. ATP + Anthranilate + CoA <=> AMP + Diphosphate + Anthraniloyl-CoA (R00982, EC 6.2.1.32). Catalysed by 2-aminobenzoate-CoA ligase: BPSS0481.
- Anthraniloyl-CoA <=> 2-Methylquinolin-4-ol. Anthraniloyl-CoA + 2 Malonyl-CoA <=> 2-Methylquinolin-4-ol + 3 CO2 + 3 CoA (R12049, EC 2.3.1.-). Catalysed by acyl carrier protein: acpP (BPSL2439), BPSL3325.
- Indoleglycerol phosphate <=> Indole. Indoleglycerol phosphate <=> Indole + D-Glyceraldehyde 3-phosphate (R02340, EC 4.2.1.20). Catalysed by tryptophan synthase alpha chain: trpA; tryptophan synthase beta chain: trpB.
- L-Methionine <=> S-Adenosyl-L-methionine. Orthophosphate + Diphosphate + S-Adenosyl-L-methionine <=> ATP + L-Methionine + H2O (R00177, EC 2.5.1.6). Catalysed by S-adenosylmethionine synthetase: metK (BPSL0212).
- (2-Aminobenzoyl)acetyl-CoA <=> (2-Aminobenzoyl)acetate. (2-Aminobenzoyl)acetyl-CoA + H2O <=> (2-Aminobenzoyl)acetate + CoA (R11542, EC 3.1.2.32). Catalysed by 2-aminobenzoylacetyl-CoA thioesterase: BPSS0485.
- L-4-Hydroxyphenylglycine + L-Arginine + L-Serine <=> Nocardicin G. 5 ATP + 3 L-4-Hydroxyphenylglycine + L-Arginine + L-Serine + H2O <=> 5 AMP + 5 Diphosphate + Nocardicin G + L-4-Hydroxyphenylglycyl-L-arginine (R10880). Catalysed by MbtH protein: BPSL1726, BPSL1786, BPSS1267.
- Phosphoenolpyruvate <=> 3-Phosphonopyruvate (R00661, EC 5.4.2.9). Catalysed by phosphoenolpyruvate phosphomutase: BPSS0509, BPSS0610.
- 3-Phosphonopyruvate <=> Phosphonoacetaldehyde. 3-Phosphonopyruvate <=> Phosphonoacetaldehyde + CO2 (R04053, EC 4.1.1.82). Catalysed by phosphonopyruvate decarboxylase: BPSS0508, BPSS0609.
- Monodechloroaminopyrrolnitrin <=> Aminopyrrolnitrin. Monodechloroaminopyrrolnitrin + FADH2 + Cl- + Oxygen + H+ <=> Aminopyrrolnitrin + FAD + 2 H2O (R11106, EC 1.14.19.-). Catalysed by tetracycline 7-halogenase / FADH2 O2-dependent halogenase: BPSS1010.
- Prephenate <=> L-Arogenate. Oxaloacetate + L-Arogenate <=> L-Aspartate + Prephenate (R01731, EC 2.6.1.57). Catalysed by aromatic-amino-acid transaminase: tyrB, tyrB1, tyrB2.
- L-Arogenate <=> L-Phenylalanine. L-Arogenate <=> L-Phenylalanine + H2O + CO2 (R00691, EC 4.2.1.51, 4.2.1.91). Catalysed by cyclohexadienyl dehydratase: pheC; chorismate mutase / prephenate dehydratase: pheA.
- 3-Dehydroshikimate <=> 3,4-Dihydroxybenzoate. 3-Dehydroshikimate <=> 3,4-Dihydroxybenzoate + H2O (R01627, EC 4.2.1.118). Catalysed by 3-dehydroshikimate dehydratase: BPSS0339.
- L-Glutamate + L-Cysteine => gamma-L-Glutamyl-L-cysteine. ATP + L-Glutamate + L-Cysteine <=> ADP + Orthophosphate + gamma-L-Glutamyl-L-cysteine (R00894, EC 6.3.2.2). Catalysed by glutamate---cysteine ligase: BPSL0102, gshA (BPSL0436).
- L-Histidine => Hercynine. L-Histidine + 3 S-Adenosyl-L-methionine + H+ <=> Hercynine + 3 S-Adenosyl-L-homocysteine (R01169, EC 2.1.1.44). Catalysed by L-histidine Nalpha-methyltransferase: BPSS0714.
- trans,trans-Farnesyl diphosphate <=> di-trans,poly-cis-Undecaprenyl diphosphate. trans,trans-Farnesyl diphosphate + 8 Isopentenyl diphosphate <=> di-trans,poly-cis-Undecaprenyl diphosphate + 8 Diphosphate (R06447, EC 2.5.1.31). Catalysed by undecaprenyl diphosphate synthase: uppS (BPSL2155).
- trans,trans-Farnesyl diphosphate <=> all-trans-Octaprenyl diphosphate. trans,trans-Farnesyl diphosphate + 5 Isopentenyl diphosphate <=> all-trans-Octaprenyl diphosphate + 5 Diphosphate (R09248, EC 2.5.1.90). Catalysed by octaprenyl-diphosphate synthase: ispB (BPSL3006).
- S-Farnesyl protein <=> Protein C-terminal S-farnesyl-L-cysteine. S-Farnesyl protein + H2O <=> Protein C-terminal S-farnesyl-L-cysteine + Peptide (R09845, EC 3.4.24.84). Catalysed by STE24 endopeptidase: BPSL2482.
- Acyl-carrier protein + Malonyl-CoA <=> Malonyl-[acyl-carrier protein]. Malonyl-CoA + Acyl-carrier protein <=> CoA + Malonyl-[acyl-carrier protein] (R01626, EC 2.3.1.39). Catalysed by [acyl-carrier-protein] S-malonyltransferase: BPSL1335, fabD (BPSL2441), BPSS0300.
- Acetyl-CoA <=> Malonyl-CoA. ATP + Acetyl-CoA + HCO3- <=> ADP + Orthophosphate + Malonyl-CoA (R00742, EC 6.4.1.2). Catalysed by acetyl-CoA carboxylase, biotin carboxylase subunit: accC (BPSL2984), accC (BPSS0196); acetyl-CoA carboxylase carboxyl transferase subunit alpha: accA (BPSL2241); acetyl-CoA carboxylase carboxyl transferase subunit beta: accD (BPSS1696); acetyl-CoA carboxylase biotin carboxyl carrier protein: accB (BPSL2983).
- Acetaldehyde <=> Acetate. Acetaldehyde + NAD+ + H2O <=> Acetate + NADH + H+ (R00710, EC 1.2.1.3). Catalysed by aldehyde dehydrogenase (NAD+): BPSL1020, BPSL1550.
- Acetate <=> Acetyl-CoA. ATP + Acetate + CoA <=> AMP + Diphosphate + Acetyl-CoA (R00235, EC 6.2.1.1). Catalysed by acetyl-CoA synthetase: BPSL1380, acoE (BPSS0375), BPSS0618.
- Propanoyl-CoA + Acetyl-CoA <=> 2-Methylacetoacetyl-CoA. Propanoyl-CoA + Acetyl-CoA <=> CoA + 2-Methylacetoacetyl-CoA (R00927, EC 2.3.1.16). Catalysed by acetyl-CoA acyltransferase: BPSL1426, BPSL0650.
- cis-beta-D-Glucosyl-2-hydroxycinnamate <=> cis-2-Hydroxycinnamate. cis-beta-D-Glucosyl-2-hydroxycinnamate + H2O <=> cis-2-Hydroxycinnamate + D-Glucose (R04998, EC 3.2.1.21). Catalysed by beta-glucosidase: bglB (BPSS1657).
- Acetaldehyde <=> Acetate. Acetaldehyde + NADP+ + H2O <=> Acetate + NADPH + H+ (R00711, EC 1.2.1.-). Catalysed by aldehyde dehydrogenase: acoD (BPSL3369).
- Malonyl-CoA <=> Dodecanoyl-[acyl-carrier protein]. Malonyl-CoA + Acetyl-CoA <=> Dodecanoyl-[acyl-carrier protein] (R11671). Catalysed by 3-oxoacyl-[acyl-carrier protein] reductase: BPSL1019, BPSL1167, fabG (BPSL2440), BPSS0866, BPSS1256; enoyl-[acyl-carrier protein] reductase I: fabI (BPSL2204), BPSS0721; [acyl-carrier-protein] S-malonyltransferase: BPSL1335, fabD, BPSS0300.
- Phosphoenolpyruvate + Glycerone <=> Pyruvate + Glycerone phosphate (R01012, EC 2.7.1.121). Catalysed by phosphoenolpyruvate---glycerone phosphotransferase subunit DhaK: BPSS0260.
- Pyruvate <=> Phosphoenolpyruvate. ATP + Pyruvate + H2O <=> AMP + Phosphoenolpyruvate + Orthophosphate (R00199, EC 2.7.9.2). Catalysed by pyruvate, water dikinase: ppsA (BPSL2140).
- Pyruvate <=> Phosphoenolpyruvate. ATP + Pyruvate <=> ADP + Phosphoenolpyruvate (R00200, EC 2.7.1.40). Catalysed by pyruvate kinase: pykA (BPSL0797), pyk (BPSS0128).
- Pyruvate <=> Acetyl-CoA. Pyruvate + CoA + NAD+ <=> Acetyl-CoA + CO2 + NADH + H+ (R00209, EC 1.2.1.104). Catalysed by pyruvate dehydrogenase E1 component: pdhA (BPSL2301), aceE (BPSS1711); dihydrolipoyl dehydrogenase: odhL, BPSL2299, lpdV; pyruvate dehydrogenase E2 component (dihydrolipoyllysine-residue acetyltransferase): pdhB (BPSL2300).
- Oxaloacetate <=> Phosphoenolpyruvate. GTP + Oxaloacetate <=> GDP + Phosphoenolpyruvate + CO2 (R00431, EC 4.1.1.32). Catalysed by phosphoenolpyruvate carboxykinase (GTP): pckG (BPSL1324).
- Oxaloacetate <=> Phosphoenolpyruvate. ITP + Oxaloacetate <=> IDP + Phosphoenolpyruvate + CO2 (R00726, EC 4.1.1.32). Catalysed by phosphoenolpyruvate carboxykinase (GTP): pckG.
- 4-Coumarate <=> 4-Hydroxystyrene. 4-Coumarate <=> 4-Hydroxystyrene + CO2 (R02952, EC 4.1.1.102). Catalysed by flavin prenyltransferase: BPSL3076.
- Feruloyl-CoA <=> 4-Hydroxy-3-methoxyphenyl-beta-hydroxypropanoyl-CoA. Feruloyl-CoA + H2O <=> 4-Hydroxy-3-methoxyphenyl-beta-hydroxypropanoyl-CoA (R05772, EC 4.1.2.61). Catalysed by feruloyl-CoA hydratase/lyase: BPSS0779.
- 4-Hydroxy-3-methoxyphenyl-beta-hydroxypropanoyl-CoA <=> 4-Hydroxy-3-methoxy-benzaldehyde. 4-Hydroxy-3-methoxyphenyl-beta-hydroxypropanoyl-CoA <=> 4-Hydroxy-3-methoxy-benzaldehyde + Acetyl-CoA (R05773, EC 4.1.2.61). Catalysed by feruloyl-CoA hydratase/lyase: BPSS0779.
- Sinapyl alcohol <=> Syringyl lignin (R03919, EC 1.11.1.21). Catalysed by catalase-peroxidase: katG (BPSL2865).
- L-Tyrosine <=> 3,4-Dihydroxy-L-phenylalanine. L-Tyrosine + Oxygen <=> 3,4-Dihydroxy-L-phenylalanine + H2O (R00731, EC 1.14.18.1). Catalysed by tyrosinase: BPSS1731.
- L-Tyrosine <=> 3-(4-Hydroxyphenyl)pyruvate. L-Tyrosine + 2-Oxoglutarate <=> 3-(4-Hydroxyphenyl)pyruvate + L-Glutamate (R00734, EC 2.6.1.57, 2.6.1.9). Catalysed by histidinol-phosphate aminotransferase: BPSL0518, BPSL1724, hisC; aromatic-amino-acid transaminase: tyrB, tyrB1, tyrB2.
- Tyramine <=> Dopamine. Tyramine + Oxygen + NADH + H+ <=> Dopamine + NAD+ + H2O (R02383, EC 1.14.18.1). Catalysed by tyrosinase: BPSS1731.
- Coniferyl alcohol <=> Guaiacyl lignin (R02596, EC 1.11.1.21). Catalysed by catalase-peroxidase: katG.
- 4-Coumaryl alcohol <=> p-Hydroxyphenyl lignin (R04007, EC 1.11.1.21). Catalysed by catalase-peroxidase: katG.
- Dimethylallyl diphosphate <=> tRNA containing 6-isopentenyladenosine. Dimethylallyl diphosphate + tRNA adenine <=> Diphosphate + tRNA containing 6-isopentenyladenosine (R01122, EC 2.5.1.75). Catalysed by tRNA dimethylallyltransferase: miaA (BPSL2815).
- Dimethylallyl diphosphate <=> 1-Hydroxy-2-methyl-2-butenyl 4-diphosphate. Dimethylallyl diphosphate + 2 Oxidized ferredoxin + H2O <=> 1-Hydroxy-2-methyl-2-butenyl 4-diphosphate + 2 Reduced ferredoxin + 2 H+ (R08210, EC 1.17.7.4). Catalysed by 4-hydroxy-3-methylbut-2-en-1-yl diphosphate reductase: lytB, ispH.
- Menaquinone <=> Menaquinol. Menaquinone + H+ + NADH <=> Menaquinol + NAD+ (R02964, EC 1.6.5.2). Catalysed by NAD(P)H dehydrogenase (quinone): BPSS0188; NAD(P)H dehydrogenase (quinone): BPSL1967, BPSL3245.
- Phenazine-1-carboxylate <=> 1-Hydroxyphenazine. Phenazine-1-carboxylate + NADH + Oxygen + H+ <=> 1-Hydroxyphenazine + NAD+ + CO2 + H2O (R11578, EC 1.14.13.218). Catalysed by 5-methylphenazine-1-carboxylate 1-monooxygenase: BPSS2111.
- Isochorismate <=> Salicylate. Isochorismate <=> Salicylate + Pyruvate (R06602, EC 4.2.99.21). Catalysed by isochorismate pyruvate lyase: pchB (BPSS0582).
- Phylloquinol <=> Phylloquinone. Phylloquinone + NADH + H+ <=> Phylloquinol + NAD+ (R03816, EC 1.6.5.2). Catalysed by NAD(P)H dehydrogenase (quinone): BPSS0188; NAD(P)H dehydrogenase (quinone): BPSL1967, BPSL3245.
- L-Valine <=> 3-Methyl-2-oxobutanoic acid. L-Valine + Pyruvate <=> 3-Methyl-2-oxobutanoic acid + L-Alanine (R01215, EC 2.6.1.66). Catalysed by alanine-synthesizing transaminase: BPSL1476.
- 2-Oxoglutarate <=> Succinyl-CoA. 2-Oxoglutarate + CoA + NAD+ <=> Succinyl-CoA + CO2 + NADH + H+ (R08549, EC 1.2.1.105). Catalysed by 2-oxoglutarate dehydrogenase E1 component: sucA (BPSL1909); dihydrolipoyl dehydrogenase: odhL, BPSL2299, lpdV; 2-oxoglutarate dehydrogenase E2 component (dihydrolipoamide succinyltransferase): sucB (BPSL1908).
- L-Glutamate <=> 2-Oxoglutarate. 2 L-Glutamate + NADP+ <=> L-Glutamine + 2-Oxoglutarate + NADPH + H+ (R00114, EC 1.4.1.13). Catalysed by glutamate synthase (NADPH) large chain: glt1 (BPSL3159); glutamate synthase (NADPH) small chain: glt2 (BPSL3158).
- L-Glutamate <=> L-Glutamyl 5-phosphate. ATP + L-Glutamate <=> ADP + L-Glutamyl 5-phosphate (R00239, EC 2.7.2.11). Catalysed by glutamate 5-kinase: proB (BPSL3002).
- L-Glutamate <=> N-Acetyl-L-glutamate. Acetyl-CoA + L-Glutamate <=> CoA + N-Acetyl-L-glutamate (R00259, EC 2.3.1.1). Catalysed by glutamate N-acetyltransferase / amino-acid N-acetyltransferase: argJ (BPSL3015); amino-acid N-acetyltransferase: BPSL2325.
- N-Acetyl-L-glutamate <=> N-Acetyl-L-glutamate 5-phosphate. ATP + N-Acetyl-L-glutamate <=> ADP + N-Acetyl-L-glutamate 5-phosphate (R02649, EC 2.7.2.8). Catalysed by acetylglutamate kinase: argB (BPSL0200).
- L-Glutamate + L-Aspartate 4-semialdehyde <=> 2-Oxoglutarate + L-2,4-Diaminobutanoate (R06977, EC 2.6.1.76). Catalysed by diaminobutyrate-2-oxoglutarate transaminase: BPSL0476, BPSS1635.
- Uroporphyrinogen I <=> Coproporphyrinogen I. Uroporphyrinogen I <=> Coproporphyrinogen I + 4 CO2 (R04972, EC 4.1.1.37). Catalysed by uroporphyrinogen decarboxylase: hemE.
- Coproporphyrinogen III <=> Coproporphyrin III. Coproporphyrinogen III + 3 Oxygen <=> Coproporphyrin III + 3 Hydrogen peroxide (R04178, EC 1.3.3.15). Catalysed by protoporphyrinogen/coproporphyrinogen III oxidase: BPSS1278.
- Protoporphyrin <=> Magnesium protoporphyrin. ATP + Protoporphyrin + Magnesium cation + H2O <=> ADP + Orthophosphate + Magnesium protoporphyrin + 2 H+ (R03877, EC 6.6.1.1). Catalysed by magnesium chelatase subunit I: BPSL1767.
- Heme <=> Heme O. Heme + H2O + trans,trans-Farnesyl diphosphate <=> Heme O + Diphosphate (R07411, EC 2.5.1.141). Catalysed by heme o synthase: BPSL0462.
- Heme O <=> Heme A. Heme O + H2O + 2 Acceptor <=> Heme A + 2 Reduced acceptor (R07412, EC 1.17.99.9). Catalysed by heme a synthase: BPSL0461.
- Heme <=> Biliverdin-IX-delta. Heme + 3 Reduced acceptor + 3 Oxygen <=> Biliverdin-IX-delta + CO + Fe2+ + 3 Acceptor + 3 H2O (R11816, EC 1.14.99.58). Catalysed by heme oxygenase (biliverdin-IX-beta and delta-forming): BPSL3282.
- 3-Phospho-D-glycerate <=> 3-Phospho-D-glyceroyl phosphate. ATP + 3-Phospho-D-glycerate <=> ADP + 3-Phospho-D-glyceroyl phosphate (R01512, EC 2.7.2.3). Catalysed by phosphoglycerate kinase: pgk (BPSL0796).
- 3-Phospho-D-glycerate <=> 3-Phosphonooxypyruvate. 3-Phospho-D-glycerate + NAD+ <=> 3-Phosphonooxypyruvate + NADH + H+ (R01513, EC 1.1.1.95). Catalysed by D-3-phosphoglycerate dehydrogenase / 2-oxoglutarate reductase: BPSL0116, serA (BPSL1250).
- L-Serine <=> Pyruvate. L-Serine <=> Pyruvate + Ammonia (R00220, EC 4.3.1.17, 4.3.1.19). Catalysed by L-serine dehydratase: sdaA (BPSL3364), sdaB (BPSS1370); threonine dehydratase: ilvA (BPSL0633), BPSL2102, BPSS1279.
- L-Serine <=> O-Phospho-L-serine. O-Phospho-L-serine + H2O <=> L-Serine + Orthophosphate (R00582, EC 3.1.3.3). Catalysed by phosphoserine phosphatase: BPSL1543.
- O-Phospho-L-serine <=> 3-Phosphonooxypyruvate. O-Phospho-L-serine + 2-Oxoglutarate <=> 3-Phosphonooxypyruvate + L-Glutamate (R04173, EC 2.6.1.52). Catalysed by phosphoserine aminotransferase: BPSL2219, serC (BPSL2519).
- L-Cystathionine <=> L-Homocysteine. L-Cystathionine + H2O <=> L-Homocysteine + Ammonia + Pyruvate (R01286, EC 4.4.1.13). Catalysed by cysteine-S-conjugate beta-lyase: BPSL1542.
- L-Homocysteine <=> L-Methionine. 5-Methyltetrahydrofolate + L-Homocysteine <=> Tetrahydrofolate + L-Methionine (R00946, EC 2.1.1.13). Catalysed by 5-methyltetrahydrofolate--homocysteine methyltransferase: metH1 (BPSL0385), metH2 (BPSL0386).
- 2-(2'-Methylthio)ethylmalic acid <=> 3-(2'-Methylthio)ethylmalic acid (R08620, EC 4.2.1.170). Catalysed by 3-isopropylmalate/(R)-2-methylmalate dehydratase large subunit: leuC.
- 2-Oxo-5-methylthiopentanoic acid <=> Homomethionine. 2-Oxo-5-methylthiopentanoic acid + L-Amino acid <=> Homomethionine + 2-Oxo acid (R08622, EC 2.6.1.-). Catalysed by branched-chain amino acid aminotransferase: ilvE.
- L-Homocysteine <=> L-Methionine. 5-Methyltetrahydropteroyltri-L-glutamate + L-Homocysteine <=> Tetrahydropteroyltri-L-glutamate + L-Methionine (R04405, EC 2.1.1.14). Catalysed by 5-methyltetrahydropteroyltriglutamate--homocysteine methyltransferase: metE (BPSL2545).
- D-Glycerate <=> 2-Phospho-D-glycerate. D-Glycerate + ATP <=> 2-Phospho-D-glycerate + ADP (R08572, EC 2.7.1.165). Catalysed by glycerate 2-kinase: BPSL1401, glxK (BPSS0127).
- 2-Phospho-D-glycerate <=> Phosphoenolpyruvate. 2-Phospho-D-glycerate <=> Phosphoenolpyruvate + H2O (R00658, EC 4.2.1.11). Catalysed by enolase 1/2/3: eno (BPSL2270).
- 2-Phospho-D-glycerate <=> 3-Phospho-D-glycerate (R01518, EC 5.4.2.11). Catalysed by 2,3-bisphosphoglycerate-dependent phosphoglycerate mutase: gpmA (BPSL0443); 2,3-bisphosphoglycerate-dependent phosphoglycerate mutase: BPSL2902.
- Ammonia <=> Carbamoyl phosphate. ATP + Ammonia + HCO3- <=> ADP + Carbamoyl phosphate + H2O (R00150, EC 2.7.2.2). Catalysed by carbamate kinase: arcC (BPSL1745).
- Ammonia <=> L-Glutamine. L-Glutamine + H2O <=> L-Glutamate + Ammonia (R00256, EC 3.5.1.2, 6.3.5.5). Catalysed by glutaminase: glsA (BPSS0628); carbamoyl-phosphate synthase large subunit: carB; carbamoyl-phosphate synthase small subunit: carA.
- L-Proline <=> (S)-1-Pyrroline-5-carboxylate. L-Proline + NAD+ <=> (S)-1-Pyrroline-5-carboxylate + NADH + H+ (R01248, EC 1.5.1.2). Catalysed by pyrroline-5-carboxylate reductase: BPSL2847.
- L-Proline <=> (S)-1-Pyrroline-5-carboxylate. L-Proline + NADP+ <=> (S)-1-Pyrroline-5-carboxylate + NADPH + H+ (R01251, EC 1.5.1.2). Catalysed by pyrroline-5-carboxylate reductase: BPSL2847.
- L-Proline <=> (S)-1-Pyrroline-5-carboxylate. L-Proline + Quinone <=> (S)-1-Pyrroline-5-carboxylate + Hydroquinone (R01253, EC 1.5.5.2). Catalysed by RHH-type transcriptional regulator, proline utilization regulon repressor / proline dehydrogenase / delta 1-pyrroline-5-carboxylate dehydrogenase: putA (BPSL3389).
- ATP + Glycerol <=> ADP + sn-Glycerol 3-phosphate (R00847, EC 2.7.1.30). Catalysed by glycerol kinase: glpK (BPSL0687).
- ATP + Glycerone <=> ADP + Glycerone phosphate (R01011, EC 2.7.1.29). Catalysed by triose/dihydroxyacetone kinase / FAD-AMP lyase (cyclizing): BPSL1613.
- Links 1-Acylglycerol and Glycerol. 1-Acylglycerol + H2O <=> Glycerol + Fatty acid (R01351, EC 3.1.1.23). Catalysed by acylglycerol lipase: BPSL2504.
- Links D-Glyceraldehyde and D-Glycerate. D-Glyceraldehyde + NAD+ + H2O <=> D-Glycerate + NADH + H+ (R01752, EC 1.2.1.3). Catalysed by aldehyde dehydrogenase (NAD+): BPSL1020, BPSL1550.
- Links Triacylglycerol and 1,2-Diacyl-sn-glycerol. Triacylglycerol + H2O <=> 1,2-Diacyl-sn-glycerol + Fatty acid (R02250, EC 3.1.1.3). Catalysed by triacylglycerol lipase: lipA1 (BPSS1741), lipA2 (BPSS2319).
- CDP-diacylglycerol <=> Phosphatidylserine. CDP-diacylglycerol + L-Serine <=> CMP + Phosphatidylserine (R01800, EC 2.7.8.8). Catalysed by CDP-diacylglycerol---serine O-phosphatidyltransferase: BPSL1200.
- Phosphatidylserine <=> Phosphatidylethanolamine. Phosphatidylserine <=> Phosphatidylethanolamine + CO2 (R02055, EC 4.1.1.65). Catalysed by phosphatidylserine decarboxylase: BPSL1199, BPSS2261.
- Phosphatidate <=> CDP-diacylglycerol. CTP + Phosphatidate <=> Diphosphate + CDP-diacylglycerol (R01799, EC 2.7.7.41). Catalysed by phosphatidate cytidylyltransferase: BPSL2154.
- Phosphatidate <=> 1-Acyl-sn-glycerol 3-phosphate. Phosphatidate + CoA <=> 1-Acyl-sn-glycerol 3-phosphate + Acyl-CoA (R02241, EC 2.3.1.51). Catalysed by 1-acyl-sn-glycerol-3-phosphate acyltransferase: BPSL0665, plsC (BPSL2688).
- Phosphatidylcholine <=> 1,2-Diacyl-sn-glycerol. Phosphatidylcholine + H2O <=> 1,2-Diacyl-sn-glycerol + Choline phosphate (R01312, EC 3.1.4.3). Catalysed by phospholipase C: plcN2 (BPSL0338), BPSL1876, plcN (BPSL2403), BPSS0067, BPSS1312.
- 1,2-Diacyl-sn-glycerol <=> Phosphatidate. ATP + 1,2-Diacyl-sn-glycerol <=> ADP + Phosphatidate (R02240, EC 2.7.1.107). Catalysed by diacylglycerol kinase (ATP): BPSL1189.
- Phosphatidylethanolamine <=> 1,2-Diacyl-sn-glycerol. Phosphatidylethanolamine + H2O <=> 1,2-Diacyl-sn-glycerol + Ethanolamine phosphate (R02052, EC 3.1.4.3). Catalysed by phospholipase C: plcN2, BPSL1876, plcN, BPSS0067, BPSS1312.
- Phosphatidylethanolamine <=> Phosphatidyl-N-methylethanolamine. S-Adenosyl-L-methionine + Phosphatidylethanolamine <=> S-Adenosyl-L-homocysteine + Phosphatidyl-N-methylethanolamine (R02056, EC 2.1.1.17). Catalysed by phosphatidylethanolamine/phosphatidyl-N-methylethanolamine N-methyltransferase: BPSL2525.
